EhellemATCC50504 (maureencarey/paradigm): Purine and Pyrimidine Biosynthesis
Organism: an organism or community that the file does not name
3 reactions and 6 genes.
The model file names no subsystems; reactions are grouped by the subsystem or pathway that their identifiers have in BiGG, VMH, KEGG or MetaCyc, so a group may be only a fragment of its pathway.

reaction | equation | compartment | EC | gene rule | PMID
CTPS2: CTP synthase (glutamine) | ATP + L-Glutamine + H2O + UTP -> ADP + CTP + L-Glutamate + 2 H+ + Phosphate | cytosol | 6.3.4.2 | EHEL_110340-t26_1-p1 or EHEL_110760-t26_1-p1 | -
GK2: Guanylate kinase  GMPdATP | DATP + GMP -> DADP + GDP | cytosol | 2.7.4.8 | EHEL_011120-t26_1-p1 | -
YUMPS: YUMP synthetase | Alpha-D-Ribose 5-phosphate + Uracil -> H2O + Pseudouridine 5 phosphate C9H11N2O9P | cytosol | - | EHEL_040800-t26_1-p1 or EHEL_051120-t26_1-p1 or EHEL_111500-t26_1-p1 | -

Genes: EHEL_110340-t26_1-p1, EHEL_110760-t26_1-p1, EHEL_011120-t26_1-p1, EHEL_040800-t26_1-p1, EHEL_051120-t26_1-p1, EHEL_111500-t26_1-p1